One subsystem of SRR9275541.asm1 (Gibbons-Lab/2021_microbiome_course_data), a genome-scale metabolic model of an organism or community that the file does not name: 94 reactions and 3 genes.
The model file names no subsystems; reactions are grouped by the subsystem or pathway that their identifiers have in BiGG, VMH, KEGG or MetaCyc, so a group may be only a fragment of its pathway.

- (R)-3-Hydroxyoctanoyl-[acyl-carrier protein] + CoA ⇌ Acyl carrier protein + (R)-Hydroxyoctanoyl-CoA in the cytosol. 3 Hydroxyacyl ACPCoA Transacylase, no gene assigned.
- (R)-Hydroxyoctanoyl-CoA ⇌ H2O + Trans-Oct-2-enoyl-CoA in the cytosol. 3 hydroxyacyl Coa dehydratase   3R  3 hydroxyoctanoyl CoA, encoded by k141_114_1.
- (R)-Hydroxyoctanoyl-CoA + H2O → 3 hydroxyoctanoic acid + CoA + H+ in the cytosol. R hydroxy acyl CoA thioesterase  C80, no gene assigned.
- 3 hydroxyoctanoic acid + ATP + CoA → (R)-Hydroxyoctanoyl-CoA + AMP + Diphosphate in the cytosol. R 3 Hydroxyacid Acyl CoA Synthetase  C80, encoded by k141_201_91.
- 3-Oxooctanoyl-CoA + H+ + NADPH ⇌ (R)-Hydroxyoctanoyl-CoA + NADP+ in the cytosol. 3R  3 Hydroxyacyl CoANADP oxidoreductase (EC 1.1.1.36), encoded by k141_159_167.
- ATP + (R)-3-Hydroxybutanoate + CoA → (R)-3-Hydroxybutyryl-CoA + AMP + Diphosphate in the cytosol. R 3 Hydroxyacid Acyl CoA Synthetase  C40, encoded by k141_201_91.
- 3-Oxodecanoyl-CoA + H+ + NADPH ⇌ (R)-Hydroxydecanoyl-CoA + NADP+ in the cytosol. 3R  3 Hydroxyacyl CoANADP oxidoreductase (EC 1.1.1.36), encoded by k141_159_167.
- (R)-Hydroxydecanoyl-CoA ⇌ Trans-Dec-2-enoyl-CoA + H2O in the cytosol. 3 hydroxyacyl Coa dehydratase   3R  3 hydroxydecanoyl CoA, encoded by k141_114_1.
- (R)-Hydroxydecanoyl-CoA + H2O → 3 hydroxydecanoic acid + CoA + H+ in the cytosol. R hydroxy acyl CoA thioesterase  C100, no gene assigned.
- 3 hydroxydecanoic acid + ATP + CoA → (R)-Hydroxydecanoyl-CoA + AMP + Diphosphate in the cytosol. R 3 Hydroxyacid Acyl CoA Synthetase  C100, encoded by k141_201_91.
- 3-Oxododecanoyl-CoA + H+ + NADPH ⇌ (R)-3-Hydroxydodecanoyl-CoA + NADP+ in the cytosol. R  Hydroxyacyl CoANADP oxidoreductase, encoded by k141_159_167.
- (R)-3-Hydroxydodecanoyl-CoA ⇌ Trans-Dodec-2-enoyl-CoA + H2O in the cytosol. 3 hydroxyacyl Coa dehydratase   3R  3 hydroxydodecanoyl CoA, encoded by k141_114_1.
- (R)-3-Hydroxydodecanoyl-CoA + H2O → 3 Hydroxydodecanoic acid + CoA + H+ in the cytosol. R hydroxy acyl CoA thioesterase  C120, no gene assigned.
- 3 Hydroxydodecanoic acid + ATP + CoA → (R)-3-Hydroxydodecanoyl-CoA + AMP + Diphosphate in the cytosol. R 3 Hydroxyacid Acyl CoA Synthetase  C120, encoded by k141_201_91.
- 3 oxo 5Z dodedecenyl CoA + H+ + NADPH ⇌ (R)-Hydroxydodecanoyl-5-en-CoA + NADP+ in the cytosol. R  Hydroxyacyl CoANADP oxidoreductase, encoded by k141_159_167.
- (R)-Hydroxydodecanoyl-5-en-CoA ⇌ Trans cis dodedeca 2 5 dienoyl CoA + H2O in the cytosol. 3 hydroxyacyl Coa dehydratase   3R  3 hydroxy  5Z  dodedecenyl CoA, encoded by k141_114_1.
- (R)-Hydroxydodecanoyl-5-en-CoA + H2O → 3 Hydroxydodecanoic 5 en acid + CoA + H+ in the cytosol. R hydroxy acyl CoA thioesterase  C121, no gene assigned.
- 3 Hydroxydodecanoic 5 en acid + ATP + CoA → (R)-Hydroxydodecanoyl-5-en-CoA + AMP + Diphosphate in the cytosol. R 3 Hydroxyacid Acyl CoA Synthetase  C121, encoded by k141_201_91.
- 3 oxo 6Z dodedecenyl CoA + H+ + NADPH ⇌ 3 hydroxy 6Z dodedecenyl CoA + NADP+ in the cytosol. R  Hydroxyacyl CoANADP oxidoreductase, encoded by k141_159_167.
- 3 hydroxy 6Z dodedecenyl CoA ⇌ Trans cis dodedec 2 6 dienoyl CoA + H2O in the cytosol. 3 hydroxyacyl Coa dehydratase   R  3 hydroxy  6Z  dodedecenyl CoA, encoded by k141_114_1.
- 3 hydroxy 6Z dodedecenyl CoA + H2O → 3 Hydroxydodecanoic 6 en acid + CoA + H+ in the cytosol. R hydroxy acyl CoA thioesterase  C121d6, no gene assigned.
- 3 Hydroxydodecanoic 6 en acid + ATP + CoA → 3 hydroxy 6Z dodedecenyl CoA + AMP + Diphosphate in the cytosol. R 3 Hydroxyacid Acyl CoA Synthetase  C121d6, encoded by k141_201_91.
- 3-Oxotetradecanoyl-CoA + H+ + NADPH ⇌ (R)-3-hydroxytetradecanoyl-coa + NADP+ in the cytosol. 3R  3 Hydroxyacyl CoANADP oxidoreductase (EC 1.1.1.36), encoded by k141_159_167.
- (R)-3-hydroxytetradecanoyl-coa ⇌ H2O + Trans-Tetradec-2-enoyl-CoA in the cytosol. 3 hydroxyacyl Coa dehydratase   3R  3 hydroxytetradecanoyl CoA, encoded by k141_114_1.
- (R)-3-hydroxytetradecanoyl-coa + H2O → 3 Hydroxytetradecanoic acid + CoA + H+ in the cytosol. R hydroxy acyl CoA thioesterase  C140, no gene assigned.
- 3 Hydroxytetradecanoic acid + ATP + CoA → (R)-3-hydroxytetradecanoyl-coa + AMP + Diphosphate in the cytosol. R 3 Hydroxyacid Acyl CoA Synthetase  C140, encoded by k141_201_91.
- 3 oxo 5Z tetradecenyl CoA + H+ + NADPH ⇌ 3 hydroxy 5Z tetradecenyl CoA + NADP+ in the cytosol. R  Hydroxyacyl CoANADP oxidoreductase, encoded by k141_159_167.
- 3 hydroxy 5Z tetradecenyl CoA ⇌ H2O + Trans cis tetradeca 2 5 dienoyl CoA in the cytosol. 3 hydroxyacyl Coa dehydratase   3R  3 hydroxy  5Z  tetradecenyl CoA, encoded by k141_114_1.
- 3 hydroxy 5Z tetradecenyl CoA + H2O → 3 hydroxy 5Z tetradecenic acid + CoA + H+ in the cytosol. R hydroxy acyl CoA thioesterase  C141, no gene assigned.
- 3 hydroxy 5Z tetradecenic acid + ATP + CoA → 3 hydroxy 5Z tetradecenyl CoA + AMP + Diphosphate in the cytosol. R 3 Hydroxyacid Acyl CoA Synthetase  C141, encoded by k141_201_91.
- 3 oxo 7Z tetradecenyl CoA + H+ + NADPH ⇌ (R)-3-hydroxy-cis-myristol-7-eoyl-CoA + NADP+ in the cytosol. R  Hydroxyacyl CoANADP oxidoreductase, encoded by k141_159_167.
- (R)-3-hydroxy-cis-myristol-7-eoyl-CoA ⇌ H2O + Trans cis tetradeca 2 7 dienoyl CoA in the cytosol. 3 hydroxyacyl Coa dehydratase   3R  3 hydroxy  7Z  tetradecenyl CoA, encoded by k141_114_1.
- (R)-3-hydroxy-cis-myristol-7-eoyl-CoA + H2O → 3 hydroxy cis myristol 7 en + CoA + H+ in the cytosol. R hydroxy acyl CoA thioesterase  C141, no gene assigned.
- 3 hydroxy cis myristol 7 en + ATP + CoA → (R)-3-hydroxy-cis-myristol-7-eoyl-CoA + AMP + Diphosphate in the cytosol. R 3 Hydroxyacid Acyl CoA Synthetase  C141, encoded by k141_201_91.
- 3 oxo 5Z 8Z tetradec dienyl CoA + H+ + NADPH ⇌ 3 hydroxy 5Z 8Z tetradecedienyl CoA + NADP+ in the cytosol. R  Hydroxyacyl CoANADP oxidoreductase, encoded by k141_159_167.
- 3 hydroxy 5Z 8Z tetradecedienyl CoA ⇌ H2O + Trans cis cis tetradec 2 5 8 trienoyl CoA in the cytosol. 3 hydroxyacyl Coa dehydratase   3R  3 hydroxy 5Z 8Z  tetradecedienyl CoA, encoded by k141_114_1.
- 3 hydroxy 5Z 8Z tetradecedienyl CoA + H2O → 3 hydroxy 5Z 8Z tetradecedienic acid + CoA + H+ in the cytosol. R hydroxy acyl CoA thioesterase  C142, no gene assigned.
- 3 hydroxy 5Z 8Z tetradecedienic acid + ATP + CoA → 3 hydroxy 5Z 8Z tetradecedienyl CoA + AMP + Diphosphate in the cytosol. R 3 Hydroxyacid Acyl CoA Synthetase  C142, encoded by k141_201_91.
- 3-Oxohexanoyl-CoA + H+ + NADPH ⇌ (R)-Hydroxyhexanoyl-CoA + NADP+ in the cytosol. 3R  3 Hydroxyacyl CoANADP oxidoreductase (EC 1.1.1.36), encoded by k141_159_167.
- (R)-Hydroxyhexanoyl-CoA ⇌ H2O + Trans-Hex-2-enoyl-CoA in the cytosol. 3 hydroxyacyl Coa dehydratase   3R  3 hydroxyhexanoyl CoA, encoded by k141_114_1.
- (R)-Hydroxyhexanoyl-CoA + H2O → 3 hydroxyhexanoic acid + CoA + H+ in the cytosol. R hydroxy acyl CoA thioesterase  C60, no gene assigned.
- 3 hydroxyhexanoic acid + ATP + CoA → (R)-Hydroxyhexanoyl-CoA + AMP + Diphosphate in the cytosol. R 3 Hydroxyacid Acyl CoA Synthetase  C60, encoded by k141_201_91.
- 3 oxoheptanoyl CoA + H+ + NADPH ⇌ 3 Hydroxyheptanoyl CoA + NADP+ in the cytosol. 3R  3 Hydroxyacyl CoANADP oxidoreductase, encoded by k141_159_167.
- 3 Hydroxyheptanoyl CoA ⇌ H2O + Hep 2 enoyl CoA in the cytosol. 3 hydroxyacyl Coa dehydratase   3R  3 hydroxyheptanoyl CoA, encoded by k141_114_1.
- 3 Hydroxyheptanoyl CoA + H2O → 3 hydroxyheptanoic acid + CoA + H+ in the cytosol. R hydroxy acyl CoA thioesterase  C70, no gene assigned.
- 3 hydroxyheptanoic acid + ATP + CoA → 3 Hydroxyheptanoyl CoA + AMP + Diphosphate in the cytosol. R 3 Hydroxyacid Acyl CoA Synthetase  C70, encoded by k141_201_91.
- 3 Oxononanoyl CoA + H+ + NADPH ⇌ 3 Hydroxynonanoyl CoA + NADP+ in the cytosol. 3R  3 Hydroxyacyl CoANADP oxidoreductase, encoded by k141_159_167.
- 3 Hydroxynonanoyl CoA ⇌ H2O + Nona 2 enoyl CoA in the cytosol. 3 hydroxyacyl Coa dehydratase   3R  3 hydroxynonanoyl CoA, encoded by k141_114_1.
- 3 Hydroxynonanoyl CoA + H2O → 3 hydroxynonanoic acid + CoA + H+ in the cytosol. R hydroxy acyl CoA thioesterase  C90, no gene assigned.
- 3 hydroxynonanoic acid + ATP + CoA → 3 Hydroxynonanoyl CoA + AMP + Diphosphate in the cytosol. R 3 Hydroxyacid Acyl CoA Synthetase  C90, encoded by k141_201_91.
- 3 Oxophenyldecanoyl CoA + H+ + NADPH ⇌ 3 Hydroxyphenyldecanoyl CoA + NADP+ in the cytosol. R  Hydroxyacyl CoANADP oxidoreductase, encoded by k141_159_167.
- 3 Hydroxyphenyldecanoyl CoA ⇌ H2O + Phenyl deca 2 enoyl CoA in the cytosol. 3 hydroxyacyl Coa dehydratase   3R  3 hydroxyphenyldecanoyl CoA, encoded by k141_114_1.
- 3 Hydroxyphenyldecanoyl CoA + H2O → 3 Hydroxy 10 phenyldecanoic acid + CoA + H+ in the cytosol. R hydroxy phenyl acyl CoA thioesterase  Phenyl C100, no gene assigned.
- 3 Hydroxy 10 phenyldecanoic acid + ATP + CoA → 3 Hydroxyphenyldecanoyl CoA + AMP + Diphosphate in the cytosol. R 3 Hydroxyacid Acyl CoA Synthetase  Phenyl C100, encoded by k141_201_91.
- 3 Oxophenylbutanoyl CoA + H+ + NADPH ⇌ 3 Hydroxyphenylbutanoyl CoA + NADP+ in the cytosol. R  Hydroxyacyl CoANADP oxidoreductase, encoded by k141_159_167.
- 3 Hydroxyphenylbutanoyl CoA ⇌ H2O + 4 Phenyl but 2 enoyl CoA in the cytosol. 3 hydroxyacyl Coa dehydratase   3R  3 hydroxyphenylbutanoyl CoA, encoded by k141_114_1.
- 3 Hydroxyphenylbutanoyl CoA + H2O → 3 Hydroxyphenylbutanoic acid + CoA + H+ in the cytosol. R hydroxy phenyl acyl CoA thioesterase  Phenyl C40, no gene assigned.
- 3 Hydroxyphenylbutanoic acid + ATP + CoA → 3 Hydroxyphenylbutanoyl CoA + AMP + Diphosphate in the cytosol. R 3 Hydroxyacid Acyl CoA Synthetase  Phenyl C40, encoded by k141_201_91.
- 3 Oxophenylpentanoyl CoA + H+ + NADPH ⇌ 3 Hydroxyphenylpentanoyl CoA + NADP+ in the cytosol. R  Hydroxyacyl CoANADP oxidoreductase, encoded by k141_159_167.
- 3 Hydroxyphenylpentanoyl CoA ⇌ H2O + Phenyl pent 2 enoyl CoA in the cytosol. 3 hydroxyacyl Coa dehydratase   3R  3 hydroxyphenylpentanoyl CoA, encoded by k141_114_1.
- 3 Hydroxyphenylpentanoyl CoA + H2O → 3 Hydroxy 5 phenylpentanoic acic + CoA + H+ in the cytosol. R hydroxy phenyl acyl CoA thioesterase  Phenyl C50, no gene assigned.
- 3 Hydroxy 5 phenylpentanoic acic + ATP + CoA → 3 Hydroxyphenylpentanoyl CoA + AMP + Diphosphate in the cytosol. R 3 Hydroxyacid Acyl CoA Synthetase  Phenyl C50, encoded by k141_201_91.
- 3 Oxophenylhexanoyl CoA + H+ + NADPH ⇌ 3 Hydroxyphenylhexanoyl CoA + NADP+ in the cytosol. R  Hydroxyacyl CoANADP oxidoreductase, encoded by k141_159_167.
- 3 Hydroxyphenylhexanoyl CoA ⇌ H2O + Phenyl hexa 2 enoyl CoA in the cytosol. 3 hydroxyacyl Coa dehydratase   3R  3 hydroxyphenylhexanoyl CoA, encoded by k141_114_1.
- 3 Hydroxyphenylhexanoyl CoA + H2O → 3 Hydroxy 6 phenylhexanoic acid + CoA + H+ in the cytosol. R hydroxy phenyl acyl CoA thioesterase  Phenyl C60, no gene assigned.
- 3 Hydroxy 6 phenylhexanoic acid + ATP + CoA → 3 Hydroxyphenylhexanoyl CoA + AMP + Diphosphate in the cytosol. R 3 Hydroxyacid Acyl CoA Synthetase  Phenyl C60, encoded by k141_201_91.
- 3 Oxophenylheptanoyl CoA + H+ + NADPH ⇌ 3 Hydroxyphenylheptanoyl CoA + NADP+ in the cytosol. R  Hydroxyacyl CoANADP oxidoreductase, encoded by k141_159_167.
- 3 Hydroxyphenylheptanoyl CoA ⇌ H2O + Phenyl hepta 2 enoyl CoA in the cytosol. 3 hydroxyacyl Coa dehydratase   3R  3 hydroxyphenylheptanoyl CoA, encoded by k141_114_1.
- 3 Hydroxyphenylheptanoyl CoA + H2O → 3 Hydroxy 7 phenylheptanoic acid + CoA + H+ in the cytosol. R hydroxy phenyl acyl CoA thioesterase  Phenyl C70, no gene assigned.
- 3 Hydroxy 7 phenylheptanoic acid + ATP + CoA → 3 Hydroxyphenylheptanoyl CoA + AMP + Diphosphate in the cytosol. R 3 Hydroxyacid Acyl CoA Synthetase  Phenyl C70, encoded by k141_201_91.
- 3 Oxophenyloctanoyl CoA + H+ + NADPH ⇌ 3 Hydroxyphenyloctanoyl CoA + NADP+ in the cytosol. R  Hydroxyacyl CoANADP oxidoreductase, encoded by k141_159_167.
- 3 Hydroxyphenyloctanoyl CoA ⇌ H2O + Phenyl octa 2 enoyl CoA in the cytosol. 3 hydroxyacyl Coa dehydratase   3R  3 hydroxyphenyloctanoyl CoA, encoded by k141_114_1.
- 3 Hydroxyphenyloctanoyl CoA + H2O → 3 Hydroxy 8 phenyloctanoic acid + CoA + H+ in the cytosol. R hydroxy phenyl acyl CoA thioesterase  Phenyl C80, no gene assigned.
- 3 Hydroxy 8 phenyloctanoic acid + ATP + CoA → 3 Hydroxyphenyloctanoyl CoA + AMP + Diphosphate in the cytosol. R 3 Hydroxyacid Acyl CoA Synthetase  Phenyl C80, encoded by k141_201_91.
- 3 Oxophenylnonanoyl CoA + H+ + NADPH ⇌ 3 Hydroxyphenylnonanoyl CoA + NADP+ in the cytosol. R  Hydroxyacyl CoANADP oxidoreductase, encoded by k141_159_167.
- 3 Hydroxyphenylnonanoyl CoA ⇌ H2O + Phenyl nona 2 enoyl CoA in the cytosol. 3 hydroxyacyl Coa dehydratase   3R  3 hydroxyphenylnonanoyl CoA, encoded by k141_114_1.
- 3 Hydroxyphenylnonanoyl CoA + H2O → 3 Hydroxy 9 phenylnonanoic acid + CoA + H+ in the cytosol. R hydroxy phenyl acyl CoA thioesterase  Phenyl C90, no gene assigned.
- 3 Hydroxy 9 phenylnonanoic acid + ATP + CoA → 3 Hydroxyphenylnonanoyl CoA + AMP + Diphosphate in the cytosol. R 3 Hydroxyacid Acyl CoA Synthetase  Phenyl C90, encoded by k141_201_91.
- 3 Oxo 6 acetylthiohexanoyl CoA + H+ + NADPH ⇌ 3 Hydroxy 6 acetylthiohexanoyl CoA + NADP+ in the cytosol. R  Hydroxyacyl CoANADP oxidoreductase, encoded by k141_159_167.
- 3 Hydroxy 6 acetylthiohexanoyl CoA ⇌ 6 acetylthiohex 2 enoyl CoA + H2O in the cytosol. 3 hydroxyacyl Coa dehydratase   3R  3 hydroxy 6 acetylthiohexanoyl CoA, encoded by k141_114_1.
- 3 Hydroxy 6 acetylthiohexanoyl CoA + H2O → 3 Hydroxy 6acetylthiohexanoic acid + CoA + H+ in the cytosol. R hydroxy acetylthio acyl CoA thioesterase  Acetylthio C60, no gene assigned.
- 3 Hydroxy 6acetylthiohexanoic acid + ATP + CoA → 3 Hydroxy 6 acetylthiohexanoyl CoA + AMP + Diphosphate in the cytosol. R 3 Hydroxyacid Acyl CoA Synthetase  Acetylthio C60, encoded by k141_201_91.
- 3 Hydroxy 4Z decenic acid + ATP + CoA → 3 Hydroxy 4Z decenoyl CoA + AMP + Diphosphate in the cytosol. R 3 Hydroxyacid Acyl CoA Synthetase  C101, encoded by k141_201_91.
- 3 Hydroxy 4Z decenoyl CoA ⇌ 2 trans 4 cis decadienoyl CoA + H2O in the cytosol. 3 hydroxyacyl Coa dehydratase   R  3 hydroxy  4Z  decenyl CoA, encoded by k141_114_1.
- 3 Hydroxy 4Z decenoyl CoA + H2O → 3 Hydroxy 4Z decenic acid + CoA + H+ in the cytosol. R hydroxy phenyl acyl CoA thioesterase  C101, no gene assigned.
- 3 Hydroxyhexadecanoic acid + ATP + CoA → 3 Hydroxyhexadecanoyl CoA + AMP + Diphosphate in the cytosol. R 3 Hydroxyacid Acyl CoA Synthetase  C160, encoded by k141_201_91.
- 3 Hydroxyhexadecanoyl CoA ⇌ H2O + Trans-Hexadec-2-enoyl-CoA in the cytosol. 3 hydroxyacyl Coa dehydratase   3R  3 hydroxyhexadecanoyl CoA, encoded by k141_114_1.
- 3 Hydroxyhexadecanoyl CoA + H2O → 3 Hydroxyhexadecanoic acid + CoA + H+ in the cytosol. R hydroxy acyl CoA thioesterase  C160, no gene assigned.
- 3 Hydroxypentanoic acid + ATP + CoA → 3 Hydroxpypentoyl CoA + AMP + Diphosphate in the cytosol. R 3 Hydroxyacid Acyl CoA Synthetase  C50, encoded by k141_201_91.
- 3 Hydroxpypentoyl CoA ⇌ H2O + Pent-2-enoyl-CoA in the cytosol. 3 hydroxyacyl Coa dehydratase   3R  3 hydroxypentanoyl CoA, encoded by k141_114_1.
- 3 Hydroxpypentoyl CoA + H2O → 3 Hydroxypentanoic acid + CoA + H+ in the cytosol. R hydroxy acyl CoA thioesterase  C50, no gene assigned.
- 3 Hydroxy 4 acetylthiobutanoic acid + ATP + CoA → 3 Hydroxy 4 acetylthiobutanyl CoA + AMP + Diphosphate in the cytosol. R 3 Hydroxyacid Acyl CoA Synthetase  Acetylthio C40, encoded by k141_201_91.
- 3 Hydroxy 4 acetylthiobutanyl CoA ⇌ 4 acetylthiobut 2 enoyl CoA + H2O in the cytosol. 3 hydroxyacyl Coa dehydratase   3R  3 hydroxy 4 acetylthiobutanoyl CoA, encoded by k141_114_1.
- 3 Hydroxy 4 acetylthiobutanyl CoA + H2O → 3 Hydroxy 4 acetylthiobutanoic acid + CoA + H+ in the cytosol. R hydroxy acetylthio acyl CoA thioesterase  Acetylthio C40, no gene assigned.

Subsystem: PHAs Metabolism